Aminosugar metabolism in Listeria monocytogenes serotype 7
Subsystem of Listeria_monocytogenes_serotype_7_SLCC_2482 (opencobra/cobratoolbox), a genome-scale metabolic model of Listeria monocytogenes serotype 7. It holds 11 reactions and 19 genes.

1. UDP-N-Acetylglucosamine Diphosphorylase, EC 2.7.7.23
   N-Acetyl-D-glucosamine 1-phosphate + H+ + UTP -> Diphosphate + UDP-N-acetyl-alpha-D-glucosamine(2-)  (cytosol)
   Genes: 863767.5.peg.200

2. UDP-N-acetylglucosamine 2-epimerase, EC 5.1.3.14
   UDP-N-acetyl-alpha-D-glucosamine(2-) <-> UDP-N-acetyl-D-mannosamine  (cytosol)
   Genes: 863767.5.peg.2548

3. beta-1,4-N-acetylmannosaminyltransferase
   UDP-N-acetyl-D-mannosamine + Undecaprenyl diphospho N-acetyl-glucosamine <-> N-Acetyl-beta-D-mannosaminyl-1,4-N-acetyl-D- glucosaminyldiphosphoundecaprenol + H+ + UDP  (cytosol)
   Genes: 863767.5.peg.2531

4. UDP-N-acetyl-D-glucosamine 2-epimerase (Hydrolysis), EC 3.2.1.183, 5.1.3.14, 5.1.3.7
   H2O + UDP-N-acetyl-alpha-D-glucosamine(2-) <-> N-acetyl-D-mannosamine + H+ + UDP  (cytosol)
   Genes: 863767.5.peg.2548

5. N-Acetyl-D-Mannosamine Kinase, EC 2.7.1.60
   N-acetyl-D-mannosamine + ATP -> N-acetyl-D-mannosamine 6-phosphate(2-) + ADP + H+  (cytosol)
   Genes: 863767.5.peg.2824 or 863767.5.peg.2795

6. N-acetylmannosamine 6-phosphate epimerase, EC 5.1.3.9
   N-acetyl-D-mannosamine 6-phosphate(2-) <-> N-acetyl-D-glucosamine 6-phosphate(2-)  (cytosol)
   Genes: 863767.5.peg.2829

7. N-Acetylglucosamine-6-Phosphate Deacetylase, EC 3.5.1.25
   N-acetyl-D-glucosamine 6-phosphate(2-) + H2O -> acetate + D-Glucosamine 6-phosphate  (cytosol)
   Genes: 863767.5.peg.2173 or 863767.5.peg.1006

8. Glucosamine-6-Phosphate Deaminase, EC 3.5.99.6
   D-Glucosamine 6-phosphate + H2O -> D-Fructose 6-phosphate + Ammonium  (cytosol)
   Genes: 863767.5.peg.924 or 863767.5.peg.2750 or 863767.5.peg.1007 or 863767.5.peg.2365

9. Glutamine-Fructose-6-Phosphate Transaminase, EC 2.6.1.16
   D-Fructose 6-phosphate + L-glutamine -> D-Glucosamine 6-phosphate + L-glutamate(1-)  (cytosol)
   Genes: 863767.5.peg.2058 or 863767.5.peg.2059 or 863767.5.peg.788 or 863767.5.peg.41

10. UDP-N-Acetylglucosamine 4-Epimerase, EC 5.1.3.2, 5.1.3.7
   UDP-N-acetyl-alpha-D-glucosamine(2-) <-> UDP-N-acetyl-D-galactosamine(2-)  (cytosol)
   Genes: 863767.5.peg.2487

11. UDP-N-acetylglucosamine 1-carboxyvinyltransferase (EC 2.5.1.7)
   Phosphoenolpyruvate + UDP-N-acetyl-alpha-D-glucosamine(2-) <-> phosphate + UDP-N-acetyl-3-O-(1-carboxyvinyl)-D-glucosamine  (cytosol)
   Genes: 863767.5.peg.2536 or 863767.5.peg.2563

Genes: 863767.5.peg.2173, 863767.5.peg.1006, 863767.5.peg.2829, 863767.5.peg.2824, 863767.5.peg.2795, 863767.5.peg.924, 863767.5.peg.2750, 863767.5.peg.1007, 863767.5.peg.2365, 863767.5.peg.2058, 863767.5.peg.2059, 863767.5.peg.788, 863767.5.peg.41, 863767.5.peg.2531, 863767.5.peg.2548, 863767.5.peg.2487, 863767.5.peg.2536, 863767.5.peg.2563, 863767.5.peg.200